Pathway: Nucleotide metabolism - Sphingomonas sanguinis
KEGG pathway ssag01232
Organism: Sphingomonas sanguinis (Prokaryotes > Bacteria > Alphaproteobacteria > Sphingomonas)
Derived from the reference map by orthology, which does not show that the pathway is active here.
Class: Pathway map

Deoxyribonucleotide biosynthesis, ADP/GDP/CDP/UDP => dATP/dGTP/dCTP/dUTP (module M00053, complete in this genome):
(1) ADP => dADP. dADP + Thioredoxin disulfide + H2O <=> Thioredoxin + ADP (R02017, EC 1.17.4.1). Catalysed by ribonucleoside-diphosphate reductase alpha chain: KV697_08410; ribonucleoside-diphosphate reductase beta chain: KV697_08430.
(2) dADP <=> dATP. ATP + dADP <=> ADP + dATP (R01137, EC 2.7.4.6). Catalysed by nucleoside-diphosphate kinase: ndk (KV697_02640).
(3) New starting compound: GDP => dGDP. dGDP + Thioredoxin disulfide + H2O <=> GDP + Thioredoxin (R02019, EC 1.17.4.1). Catalysed by ribonucleoside-diphosphate reductase alpha chain: KV697_08410; ribonucleoside-diphosphate reductase beta chain: KV697_08430.
(4) dGDP <=> dGTP. ATP + dGDP <=> ADP + dGTP (R01857, EC 2.7.4.6). Catalysed by nucleoside-diphosphate kinase: ndk.
(5) New starting compound: CDP => dCDP. dCDP + Thioredoxin disulfide + H2O <=> Thioredoxin + CDP (R02024, EC 1.17.4.1). Catalysed by ribonucleoside-diphosphate reductase alpha chain: KV697_08410; ribonucleoside-diphosphate reductase beta chain: KV697_08430.
(6) dCDP <=> dCTP. ATP + dCDP <=> ADP + dCTP (R02326, EC 2.7.4.6). Catalysed by nucleoside-diphosphate kinase: ndk.
(7) New starting compound: UDP <=> dUDP. dUDP + Thioredoxin disulfide + H2O <=> Thioredoxin + UDP (R02018, EC 1.17.4.1). Catalysed by ribonucleoside-diphosphate reductase alpha chain: KV697_08410; ribonucleoside-diphosphate reductase beta chain: KV697_08430.
(8) dUDP <=> dUTP. ATP + dUDP <=> ADP + dUTP (R02331, EC 2.7.4.6). Catalysed by nucleoside-diphosphate kinase: ndk.

Pyrimidine deoxyribonucleotide biosynthesis, UDP => dTTP (module M00938, complete in this genome):
(1) UDP <=> dUDP. Reaction R02018 (KV697_08410, KV697_08430), as in step 7 of module M00053.
(2) dUDP <=> dUTP. Reaction R02331 (ndk), as in step 8 of module M00053.
(3) dUTP => dUMP. dUTP + H2O <=> dUMP + Diphosphate (R02100, EC 3.6.1.23). Catalysed by dUTP diphosphatase: dut (KV697_17985).
(4) dUMP => dTMP. dUMP + 5,10-Methylenetetrahydrofolate <=> Dihydrofolate + dTMP (R02101, EC 2.1.1.45). Catalysed by thymidylate synthase: KV697_16065.
(5) dTMP => dTDP. ATP + dTMP <=> ADP + dTDP (R02094, EC 2.7.4.9). Catalysed by dTMP kinase: KV697_15555.
(6) dTDP <=> dTTP. ATP + dTDP <=> ADP + dTTP (R02093, EC 2.7.4.6). Catalysed by nucleoside-diphosphate kinase: ndk.

Guanine ribonucleotide biosynthesis, IMP => GDP,GTP (module M00050, complete in this genome):
(1) IMP => Xanthosine 5'-phosphate. IMP + NAD+ + H2O <=> Xanthosine 5'-phosphate + NADH + H+ (R01130, EC 1.1.1.205). Catalysed by IMP dehydrogenase: guaB (KV697_02685).
(2) Xanthosine 5'-phosphate => GMP. ATP + Xanthosine 5'-phosphate + Ammonia <=> AMP + Diphosphate + GMP (R01230, EC 6.3.5.2). Catalysed by GMP synthase (glutamine-hydrolysing): guaA (KV697_16285). Alternatively: ATP + Xanthosine 5'-phosphate + L-Glutamine + H2O <=> AMP + Diphosphate + GMP + L-Glutamate (R01231, EC 6.3.5.2). Catalysed by GMP synthase (glutamine-hydrolysing): guaA.
(3) GMP <=> GDP. ATP + GMP <=> ADP + GDP (R00332, EC 2.7.4.8). Catalysed by guanylate kinase: gmk (KV697_06940).
(4) GDP <=> GTP. ATP + GDP <=> ADP + GTP (R00330, EC 2.7.4.6). Catalysed by nucleoside-diphosphate kinase: ndk.

Pyrimidine ribonucleotide biosynthesis, UMP => UDP/UTP,CDP/CTP (module M00052, complete in this genome):
(1) UMP <=> UDP. ATP + UMP <=> ADP + UDP (R00158, EC 2.7.4.22). Catalysed by uridylate kinase: pyrH (KV697_19165).
(2) UDP <=> UTP. ATP + UDP <=> ADP + UTP (R00156, EC 2.7.4.6). Catalysed by nucleoside-diphosphate kinase: ndk.
(3) UTP => CTP. ATP + UTP + Ammonia <=> ADP + Orthophosphate + CTP (R00571, EC 6.3.4.2). Catalysed by CTP synthase: KV697_03440. Alternatively: ATP + UTP + L-Glutamine + H2O <=> ADP + Orthophosphate + CTP + L-Glutamate (R00573, EC 6.3.4.2). Catalysed by CTP synthase: KV697_03440.
(4) CTP <=> CDP. ATP + CDP <=> ADP + CTP (R00570, EC 2.7.4.6). Catalysed by nucleoside-diphosphate kinase: ndk.

Adenine ribonucleotide degradation, AMP => Urate (module M00958, complete in this genome):
(1) AMP => IMP. Reaction R00181. No gene is listed for this step.
(2) IMP => Inosine. IMP + H2O <=> Inosine + Orthophosphate (R01126, EC 3.1.3.5). Catalysed by 5'/3'-nucleotidase: surE (KV697_03700).
(3) From the substrate of step 1: AMP => Adenosine. AMP + H2O <=> Adenosine + Orthophosphate (R00183, EC 3.1.3.5). Catalysed by 5'/3'-nucleotidase: surE.
(4) Adenosine => Inosine. Adenosine + H2O <=> Inosine + Ammonia (R01560, EC 3.5.4.4). Catalysed by purine-nucleoside/S-methyl-5'-thioadenosine phosphorylase / adenosine deaminase: pgeF (KV697_14850).
(5) Inosine <=> Hypoxanthine. Inosine + Orthophosphate <=> Hypoxanthine + alpha-D-Ribose 1-phosphate (R01863, EC 2.4.2.1). Catalysed by purine-nucleoside/S-methyl-5'-thioadenosine phosphorylase / adenosine deaminase: pgeF.
(6) Hypoxanthine => Xanthine. Hypoxanthine + NAD+ + H2O <=> Xanthine + NADH + H+ (R01768, EC 1.17.1.4). Catalysed by xanthine dehydrogenase YagR molybdenum-binding subunit: KV697_07880, KV697_19280; xanthine dehydrogenase YagS FAD-binding subunit: KV697_07875, KV697_19285; xanthine dehydrogenase YagT iron-sulfur-binding subunit: KV697_07870, paoA (KV697_19290).
(7) Xanthine => Urate. Xanthine + NAD+ + H2O <=> Urate + NADH + H+ (R02103, EC 1.17.1.4). Catalysed by xanthine dehydrogenase YagR molybdenum-binding subunit: KV697_07880, KV697_19280; xanthine dehydrogenase YagS FAD-binding subunit: KV697_07875, KV697_19285; xanthine dehydrogenase YagT iron-sulfur-binding subunit: KV697_07870, paoA.

Adenine ribonucleotide biosynthesis, IMP => ADP,ATP (module M00049, complete in this genome):
(1) IMP => N6-(1,2-Dicarboxyethyl)-AMP. GTP + IMP + L-Aspartate <=> GDP + Orthophosphate + N6-(1,2-Dicarboxyethyl)-AMP (R01135, EC 6.3.4.4). Catalysed by adenylosuccinate synthase: KV697_09040.
(2) N6-(1,2-Dicarboxyethyl)-AMP => AMP. N6-(1,2-Dicarboxyethyl)-AMP <=> Fumarate + AMP (R01083, EC 4.3.2.2). Catalysed by adenylosuccinate lyase: purB (KV697_06730).
(3) AMP <=> ADP. ATP + AMP <=> 2 ADP (R00127, EC 2.7.4.3). Catalysed by adenylate kinase: KV697_08680.
(4) ADP <=> ATP. ATP + NDP <=> ADP + Nucleoside triphosphate (R00331, EC 2.7.4.6). Catalysed by nucleoside-diphosphate kinase: ndk.

Guanine ribonucleotide degradation, GMP => Urate (module M00959, partly present):
(1) GMP => Guanosine. GMP + H2O <=> Guanosine + Orthophosphate (R01227, EC 3.1.3.5). Catalysed by 5'/3'-nucleotidase: surE.
(2) Guanosine <=> Guanine. Guanosine + Orthophosphate <=> Guanine + alpha-D-Ribose 1-phosphate (R02147, EC 2.4.2.1). Catalysed by purine-nucleoside/S-methyl-5'-thioadenosine phosphorylase / adenosine deaminase: pgeF.
(3) Guanine => Xanthine. Reaction R01676. No gene is listed for this step.
(4) Xanthine => Urate. Reaction R02103 (KV697_07880, KV697_19280, KV697_07875, KV697_19285, KV697_07870, paoA), as in step 7 of module M00958.

Further reactions:
* AMP => Adenine. AMP + H2O <=> Adenine + D-Ribose 5-phosphate (R00182, EC 3.2.2.4). Catalysed by AMP nucleosidase: KV697_03880.
* Adenine <=> AMP. AMP + Diphosphate <=> Adenine + 5-Phospho-alpha-D-ribose 1-diphosphate (R00190, EC 2.4.2.7). Catalysed by adenine phosphoribosyltransferase: KV697_07415.
* dGTP => Deoxyguanosine. dGTP + H2O <=> Deoxyguanosine + Triphosphate (R01856, EC 3.1.5.1). Catalysed by dGTPase: KV697_05645.
* dGMP => Deoxyguanosine. dGMP + H2O <=> Deoxyguanosine + Orthophosphate (R01968, EC 3.1.3.5). Catalysed by 5'/3'-nucleotidase: surE.
* dGMP <=> dGDP. ATP + dGMP <=> ADP + dGDP (R02090, EC 2.7.4.8). Catalysed by guanylate kinase: gmk.
* UMP => Uridine. UMP + H2O <=> Uridine + Orthophosphate (R00963, EC 3.1.3.5). Catalysed by 5'/3'-nucleotidase: surE.
* CMP => Cytidine. CMP + H2O <=> Cytidine + Orthophosphate (R00511, EC 3.1.3.5). Catalysed by 5'/3'-nucleotidase: surE.
* CMP <=> CDP. ATP + CMP <=> ADP + CDP (R00512, EC 2.7.4.25). Catalysed by CMP/dCMP kinase: cmk (KV697_18835).
* Cytidine => Uridine. Cytidine + H2O <=> Uridine + Ammonia (R01878, EC 3.5.4.5). Catalysed by cytidine deaminase: KV697_16445.
* dUMP => dUDP. ATP + dUMP <=> ADP + dUDP (R02098, EC 2.7.4.9). Catalysed by dTMP kinase: KV697_15555.
* dUMP => Deoxyuridine. dUMP + H2O <=> Deoxyuridine + Orthophosphate (R02102, EC 3.1.3.5). Catalysed by 5'/3'-nucleotidase: surE.
* Deoxyuridine => dUMP. ATP + Deoxyuridine <=> ADP + dUMP (R02099, EC 2.7.1.21). Catalysed by thymidine kinase: KV697_14475.
* dCMP => Deoxycytidine. dCMP + H2O <=> Deoxycytidine + Orthophosphate (R01664, EC 3.1.3.5). Catalysed by 5'/3'-nucleotidase: surE.
* dCMP <=> dCDP. ATP + dCMP <=> ADP + dCDP (R01665, EC 2.7.4.25). Catalysed by CMP/dCMP kinase: cmk.
* Deoxycytidine => Deoxyuridine. Deoxycytidine + H2O <=> Deoxyuridine + Ammonia (R02485, EC 3.5.4.5). Catalysed by cytidine deaminase: KV697_16445.
* dCTP => dUTP. dCTP + H2O <=> dUTP + Ammonia (R02325, EC 3.5.4.13). Catalysed by dCTP deaminase: KV697_11265, dcd (KV697_16435).
* dTMP => Thymidine. dTMP + H2O <=> Thymidine + Orthophosphate (R01569, EC 3.1.3.5). Catalysed by 5'/3'-nucleotidase: surE.
* Thymidine => dTMP. ATP + Thymidine <=> ADP + dTMP (R01567, EC 2.7.1.21). Catalysed by thymidine kinase: KV697_14475.
* dTTP => dTMP. dTTP + H2O <=> dTMP + Diphosphate (R11323, EC 3.6.1.9, 3.6.1.-). Catalysed by nucleoside triphosphate diphosphatase: mazG (KV697_02510); nucleoside triphosphate pyrophosphatase: KV697_12395, KV697_15130.
* Adenosine <=> Adenine. Adenosine + Orthophosphate <=> Adenine + alpha-D-Ribose 1-phosphate (R01561, EC 2.4.2.1). Catalysed by purine-nucleoside/S-methyl-5'-thioadenosine phosphorylase / adenosine deaminase: pgeF.
* Xanthosine 5'-phosphate => Xanthosine. Xanthosine 5'-phosphate + H2O <=> Xanthosine + Orthophosphate (R02719, EC 3.1.3.5). Catalysed by 5'/3'-nucleotidase: surE.
* ATP => AMP. ATP + H2O <=> AMP + Diphosphate (R00087, EC 3.6.1.9). Catalysed by nucleoside triphosphate diphosphatase: mazG.
* GTP => GMP. GTP + H2O <=> GMP + Diphosphate (R00426, EC 3.6.1.9). Catalysed by nucleoside triphosphate diphosphatase: mazG.
* UTP => UMP. UTP + H2O <=> UMP + Diphosphate (R00662, EC 3.6.1.9, 3.6.1.-). Catalysed by nucleoside triphosphate diphosphatase: mazG; nucleoside triphosphate pyrophosphatase: KV697_12395, KV697_15130.
* CTP => CMP. CTP + H2O <=> CMP + Diphosphate (R00515, EC 3.6.1.9, 3.6.1.-). Catalysed by nucleoside triphosphate diphosphatase: mazG; nucleoside triphosphate pyrophosphatase: KV697_12395, KV697_15130.
* XTP => Xanthosine 5'-phosphate. XTP + H2O <=> Xanthosine 5'-phosphate + Diphosphate (R02720, EC 3.6.1.66). Catalysed by XTP/dITP diphosphohydrolase: rdgB (KV697_06880).
* dIDP <=> dITP. ATP + dIDP <=> ADP + dITP (R03530, EC 2.7.4.6). Catalysed by nucleoside-diphosphate kinase: ndk.
* dITP => 2'-Deoxyinosine 5'-phosphate. dITP + H2O <=> 2'-Deoxyinosine 5'-phosphate + Diphosphate (R03531, EC 3.6.1.66). Catalysed by XTP/dITP diphosphohydrolase: rdgB.
* 2'-Deoxyinosine 5'-phosphate => Deoxyinosine. 2'-Deoxyinosine 5'-phosphate + H2O <=> Deoxyinosine + Orthophosphate (R12958, EC 3.1.3.5). Catalysed by 5'/3'-nucleotidase: surE.
* IDP <=> ITP. ATP + IDP <=> ADP + ITP (R00722, EC 2.7.4.6). Catalysed by nucleoside-diphosphate kinase: ndk.
* dAMP <=> dADP. ATP + dAMP <=> ADP + dADP (R01547, EC 2.7.4.3). Catalysed by adenylate kinase: KV697_08680.
* dAMP => Deoxyadenosine. dAMP + H2O <=> Deoxyadenosine + Orthophosphate (R02088, EC 3.1.3.5). Catalysed by 5'/3'-nucleotidase: surE.

Modules complete in this genome:
* Adenine ribonucleotide biosynthesis, IMP => ADP,ATP (M00049)
* Guanine ribonucleotide biosynthesis, IMP => GDP,GTP (M00050)
* Pyrimidine ribonucleotide biosynthesis, UMP => UDP/UTP,CDP/CTP (M00052)
* Deoxyribonucleotide biosynthesis, ADP/GDP/CDP/UDP => dATP/dGTP/dCTP/dUTP (M00053)
* Pyrimidine deoxyribonucleotide biosynthesis, UDP => dTTP (M00938)
* Adenine ribonucleotide degradation, AMP => Urate (M00958)
